2098.79 (emmamglass/Bacterial_Pathogens_GENRE_Database): Drug metabolism - other enzymes
Organism: Metamycoplasma hominis
6 reactions and 4 genes.
The model file names no subsystems; reactions are grouped by the subsystem or pathway that their identifiers have in BiGG, VMH, KEGG or MetaCyc, so a group may be only a fragment of its pathway.
Identifiers like mho:MHO_0550 are KEGG genes, often of other species, which seem to stand in for this genome's matching genes.

reaction | equation | compartment | EC | gene rule | PMID
ATP:5-fluorodeoxyuridine 5'-phosphotransferase | Floxuridine + ATP <=> 5-Fluorodeoxyuridine monophosphate + ADP + H+ | cytosol | 2.7.1.21 | mho:MHO_0550 | -
6-Methylthiopurine 5'-Monophosphate Ribonucleotide:Diphosphate Phospho-D-Ribosyltransferase | PRPP + 6-Methylmercaptopurine <=> 6-Methylthioinosine-5'-monophosphate + PPi + H+ | cytosol | 2.4.2.8 | mhom:MLBD4_01100 | -
6-Thioinosine 5'-Monophosphate:Diphosphate Phospho-D-Ribosyltransferase | Mercaptopurine + PRPP <=> 6-Thioinosine 5'-monophosphate + PPi + H+ | cytosol | 2.4.2.8 | mhom:MLBD4_01100 | -
6-thioinosine 5'-monophosphate:NAD+ oxidoreductase | 6-Thioinosine 5'-monophosphate + H2O + NAD <=> 6-Thioxanthine 5'-monophosphate + NADH + H+ | cytosol | 1.1.1.205 | cbo:CBO3296 | -
6-Thioguanosine Monophosphate:Diphosphate Phospho-D-Ribosyltransferase | Thioguanine + PRPP <=> 6-Thioguanosine monophosphate + PPi + H+ | cytosol | 2.4.2.8 | mhom:MLBD4_01100 | -
5'-deoxy-5-fluorocytidine aminohydrolase | 5'-Deoxy-5-fluorocytidine + H2O + H+ <=> Doxifluridine + NH3 | cytosol | 3.5.4.5 | mhom:MLBD4_01520 | -